Metabolic pathways - Desulfitobacterium dichloroeliminans (part 4 of 6)
KEGG pathway ddl01100
Organism: Desulfitobacterium dichloroeliminans (Prokaryotes > Bacteria > Clostridia > Desulfitobacterium)
The steps and any description are KEGG's general ones. This genome's genes are matched to them by orthology.

## Guanine ribonucleotide degradation, GMP => Urate (module M00959, partly present)
Step 3: Guanine <=> Xanthine. Reaction R01676. No gene is listed for this step.
Step 4: Xanthine <=> Urate. Reaction R02103 or R02107. No gene is listed for this step.

## Further reactions
* (S)-3-Hydroxyhexadecanoyl-CoA <=> 3-Oxopalmitoyl-CoA. (S)-3-Hydroxyhexadecanoyl-CoA + NAD+ <=> 3-Oxopalmitoyl-CoA + NADH + H+ (R04737, EC 1.1.1.35). Catalysed by 3-hydroxyacyl-CoA dehydrogenase: Desdi_0729, Desdi_3264.
* 3-Oxopalmitoyl-CoA <=> Tetradecanoyl-CoA + Acetyl-CoA. Tetradecanoyl-CoA + Acetyl-CoA <=> CoA + 3-Oxopalmitoyl-CoA (R03991, EC 2.3.1.16). Catalysed by acetyl-CoA acyltransferase: Desdi_0730, Desdi_3263.
* (S)-3-Hydroxytetradecanoyl-CoA <=> 3-Oxotetradecanoyl-CoA. (S)-3-Hydroxytetradecanoyl-CoA + NAD+ <=> 3-Oxotetradecanoyl-CoA + NADH (R04739, EC 1.1.1.35). Catalysed by 3-hydroxyacyl-CoA dehydrogenase: Desdi_0729, Desdi_3264.
* 3-Oxotetradecanoyl-CoA <=> Lauroyl-CoA + Acetyl-CoA. Lauroyl-CoA + Acetyl-CoA <=> CoA + 3-Oxotetradecanoyl-CoA (R03858, EC 2.3.1.16). Catalysed by acetyl-CoA acyltransferase: Desdi_0730, Desdi_3263.
* (S)-3-Hydroxydodecanoyl-CoA <=> 3-Oxododecanoyl-CoA. (S)-3-Hydroxydodecanoyl-CoA + NAD+ <=> 3-Oxododecanoyl-CoA + NADH + H+ (R04741, EC 1.1.1.35). Catalysed by 3-hydroxyacyl-CoA dehydrogenase: Desdi_0729, Desdi_3264.
* 3-Oxododecanoyl-CoA <=> Decanoyl-CoA + Acetyl-CoA. Decanoyl-CoA + Acetyl-CoA <=> CoA + 3-Oxododecanoyl-CoA (R04742, EC 2.3.1.16). Catalysed by acetyl-CoA acyltransferase: Desdi_0730, Desdi_3263.
* (S)-Hydroxydecanoyl-CoA <=> 3-Oxodecanoyl-CoA. (S)-Hydroxydecanoyl-CoA + NAD+ <=> 3-Oxodecanoyl-CoA + NADH + H+ (R04743, EC 1.1.1.35). Catalysed by 3-hydroxyacyl-CoA dehydrogenase: Desdi_0729, Desdi_3264.
* 3-Oxodecanoyl-CoA <=> Octanoyl-CoA + Acetyl-CoA. Octanoyl-CoA + Acetyl-CoA <=> CoA + 3-Oxodecanoyl-CoA (R03778, EC 2.3.1.16). Catalysed by acetyl-CoA acyltransferase: Desdi_0730, Desdi_3263.
* (S)-3-Hydroxyoctanoyl-CoA <=> 3-Oxooctanoyl-CoA. (S)-3-Hydroxyoctanoyl-CoA + NAD+ <=> 3-Oxooctanoyl-CoA + NADH + H+ (R04745, EC 1.1.1.35). Catalysed by 3-hydroxyacyl-CoA dehydrogenase: Desdi_0729, Desdi_3264.
* 3-Oxooctanoyl-CoA <=> Hexanoyl-CoA + Acetyl-CoA. Hexanoyl-CoA + Acetyl-CoA <=> CoA + 3-Oxooctanoyl-CoA (R04747, EC 2.3.1.16). Catalysed by acetyl-CoA acyltransferase: Desdi_0730, Desdi_3263.
* Hexanoyl-CoA <=> trans-Hex-2-enoyl-CoA. Hexanoyl-CoA + FAD <=> trans-Hex-2-enoyl-CoA + FADH2 (R04751, EC 1.3.8.1). Catalysed by butyryl-CoA dehydrogenase: Desdi_1983.
* (S)-Hydroxyhexanoyl-CoA <=> 3-Oxohexanoyl-CoA. (S)-Hydroxyhexanoyl-CoA + NAD+ <=> 3-Oxohexanoyl-CoA + NADH + H+ (R04748, EC 1.1.1.35). Catalysed by 3-hydroxyacyl-CoA dehydrogenase: Desdi_0729, Desdi_3264.
* 3-Oxohexanoyl-CoA <=> Butanoyl-CoA + Acetyl-CoA. Acetyl-CoA + Butanoyl-CoA <=> CoA + 3-Oxohexanoyl-CoA (R01177, EC 2.3.1.16, 2.3.1.9). Catalysed by acetyl-CoA C-acetyltransferase: Desdi_1975, Desdi_2706, Desdi_2710, Desdi_3432; acetyl-CoA acyltransferase: Desdi_0730, Desdi_3263.
* Butanoyl-CoA <=> Crotonoyl-CoA. Butanoyl-CoA + FAD <=> FADH2 + Crotonoyl-CoA (R01175, EC 1.3.8.1). Catalysed by butyryl-CoA dehydrogenase: Desdi_1983.
* Crotonoyl-CoA <=> (S)-3-Hydroxybutanoyl-CoA. (S)-3-Hydroxybutanoyl-CoA <=> Crotonoyl-CoA + H2O (R03026, EC 4.2.1.150). Catalysed by short-chain-enoyl-CoA hydratase: Desdi_1974, Desdi_3269.
* (S)-3-Hydroxybutanoyl-CoA <=> Acetoacetyl-CoA. (S)-3-Hydroxybutanoyl-CoA + NAD+ <=> Acetoacetyl-CoA + NADH + H+ (R01975, EC 1.1.1.35). Catalysed by 3-hydroxyacyl-CoA dehydrogenase: Desdi_0729, Desdi_3264.
* Acetoacetyl-CoA <=> Acetyl-CoA. 2 Acetyl-CoA <=> CoA + Acetoacetyl-CoA (R00238, EC 2.3.1.16, 2.3.1.9). Catalysed by acetyl-CoA C-acetyltransferase: Desdi_1975, Desdi_2706, Desdi_2710, Desdi_3432; acetyl-CoA acyltransferase: Desdi_0730, Desdi_3263.
* 2-Hydroxymuconate <=> gamma-Oxalocrotonate (R03966, EC 5.3.2.6). Catalysed by 4-oxalocrotonate tautomerase: Desdi_1053, Desdi_2130.
* 2-Hydroxy-5-methyl-cis,cis-muconate <=> 2-Oxo-5-methyl-cis-muconate (R05389, EC 5.3.2.6). Catalysed by 4-oxalocrotonate tautomerase: Desdi_1053, Desdi_2130.
* 3-Oxo-OPC8-CoA <=> OPC6-CoA. OPC6-CoA + Acetyl-CoA <=> CoA + 3-Oxo-OPC8-CoA (R07891, EC 2.3.1.16). Catalysed by acetyl-CoA acyltransferase: Desdi_0730, Desdi_3263.
* 3-Oxo-OPC6-CoA <=> OPC4-CoA. OPC4-CoA + Acetyl-CoA <=> CoA + 3-Oxo-OPC6-CoA (R07895, EC 2.3.1.16). Catalysed by acetyl-CoA acyltransferase: Desdi_0730, Desdi_3263.
* 3-Oxo-OPC4-CoA <=> (+)-7-Isojasmonic acid CoA. (+)-7-Isojasmonic acid CoA + Acetyl-CoA <=> CoA + 3-Oxo-OPC4-CoA (R07899, EC 2.3.1.16). Catalysed by acetyl-CoA acyltransferase: Desdi_0730, Desdi_3263.
* Pyruvate <=> Phosphoenolpyruvate. ATP + Pyruvate + Orthophosphate <=> AMP + Phosphoenolpyruvate + Diphosphate (R00206, EC 2.7.9.1). Catalysed by pyruvate, orthophosphate dikinase: Desdi_2952.
* 2-Oxoglutarate + Acetyl-CoA <=> (R)-2-Hydroxybutane-1,2,4-tricarboxylate. Acetyl-CoA + H2O + 2-Oxoglutarate <=> (R)-2-Hydroxybutane-1,2,4-tricarboxylate + CoA (R00271, EC 2.3.3.14). Catalysed by homocitrate synthase NifV: Desdi_1263.
* 2-Oxoglutarate <=> L-Glutamate. L-Glutamate + NADP+ + H2O <=> 2-Oxoglutarate + Ammonia + NADPH + H+ (R00248, EC 1.4.1.13, 1.4.1.4). Catalysed by glutamate dehydrogenase (NADP+): Desdi_3476; glutamate synthase (NADPH) large chain: Desdi_0684; glutamate synthase (NADPH) small chain: Desdi_0685, Desdi_2425, Desdi_3301.
* D-Erythrose 4-phosphate + Glycerone phosphate <=> Sedoheptulose 1,7-bisphosphate. Sedoheptulose 1,7-bisphosphate <=> Glycerone phosphate + D-Erythrose 4-phosphate (R01829, EC 4.1.2.13). Catalysed by fructose-bisphosphate aldolase, class II: Desdi_3462.
* 5'-Methylthioadenosine <=> S-Methyl-5-thio-D-ribose 1-phosphate. 5'-Methylthioadenosine + Orthophosphate <=> Adenine + S-Methyl-5-thio-D-ribose 1-phosphate (R01402, EC 2.4.2.28). Catalysed by purine-nucleoside/S-methyl-5'-thioadenosine phosphorylase / adenosine deaminase: Desdi_2795.
* S-Methyl-5-thio-D-ribose 1-phosphate <=> S-Methyl-5-thio-D-ribulose 1-phosphate (R04420, EC 5.3.1.23). Catalysed by methylthioribose-1-phosphate isomerase: Desdi_2654.
* CTP + D-Ribitol 5-phosphate <=> CDP-ribitol. CTP + D-Ribitol 5-phosphate <=> Diphosphate + CDP-ribitol (R02921, EC 2.7.7.40). Catalysed by D-ribitol-5-phosphate cytidylyltransferase: Desdi_2899.
* L-Lysine <=> D-Lysine (R00460, EC 5.1.1.10). Catalysed by amino-acid racemase: Desdi_0820.
* L-2-Aminoadipate <=> 2-Oxoadipate. L-2-Aminoadipate + 2-Oxoglutarate <=> 2-Oxoadipate + L-Glutamate (R01939, EC 2.6.1.39). Catalysed by 2-aminoadipate transaminase: Desdi_2288.
* Glycine <=> L-Serine. 5,10-Methylenetetrahydrofolate + Glycine + H2O <=> Tetrahydrofolate + L-Serine (R00945, EC 2.1.2.1). Catalysed by glycine hydroxymethyltransferase: Desdi_3450.
* L-Serine <=> Hydroxypyruvate. L-Serine + Glyoxylate <=> Hydroxypyruvate + Glycine (R00588, EC 2.6.1.45). Catalysed by alanine-glyoxylate transaminase / serine-glyoxylate transaminase / serine-pyruvate transaminase: Desdi_3473.
* Hydroxypyruvate <=> D-Glycerate. D-Glycerate + NAD+ <=> Hydroxypyruvate + NADH + H+ (R01388, EC 1.1.1.26, 1.1.1.81). Catalysed by glyoxylate reductase: Desdi_1941; glyoxylate/hydroxypyruvate/2-ketogluconate reductase: Desdi_0803.
* D-Glycerate <=> 2-Phospho-D-glycerate. D-Glycerate + ATP <=> 2-Phospho-D-glycerate + ADP (R08572, EC 2.7.1.165). Catalysed by glycerate 2-kinase: Desdi_2291.
* alpha-D-Glucose 6-phosphate <=> beta-D-Glucose 6-phosphate (R02739, EC 5.3.1.9). Catalysed by glucose-6-phosphate isomerase: Desdi_2208.
* 2-Phosphoglycolate <=> Glycolate. 2-Phosphoglycolate + H2O <=> Glycolate + Orthophosphate (R01334, EC 3.1.3.18). Catalysed by phosphoglycolate phosphatase: Desdi_0858, Desdi_2253.
* Glycolate + Oxygen <=> Glyoxylate + Hydrogen peroxide (R00475, EC 1.1.3.15). Catalysed by glycolate dehydrogenase FAD-linked subunit: Desdi_1808, Desdi_3089, Desdi_3090, Desdi_3248; glycolate dehydrogenase iron-sulfur subunit: Desdi_1809, Desdi_3091, Desdi_3247.
* Glyoxylate + L-Glutamate <=> 2-Oxoglutarate + Glycine. Glycine + 2-Oxoglutarate <=> Glyoxylate + L-Glutamate (R00372, EC 2.6.1.44, 2.6.1.-). Catalysed by alanine-glyoxylate transaminase / serine-glyoxylate transaminase / serine-pyruvate transaminase: Desdi_3473; 2-aminoadipate transaminase: Desdi_2288.
* Glyoxylate <=> Glycine. L-Alanine + Glyoxylate <=> Pyruvate + Glycine (R00369, EC 2.6.1.44, 2.6.1.-). Catalysed by alanine-glyoxylate transaminase / serine-glyoxylate transaminase / serine-pyruvate transaminase: Desdi_3473; 2-aminoadipate transaminase: Desdi_2288.
* Hydroxypyruvate <=> D-Glycerate. D-Glycerate + NADP+ <=> Hydroxypyruvate + NADPH + H+ (R01392, EC 1.1.1.79, 1.1.1.81). Catalysed by glyoxylate/hydroxypyruvate/2-ketogluconate reductase: Desdi_0803.
* Uridine <=> alpha-D-Ribose 1-phosphate. Uridine + Orthophosphate <=> Uracil + alpha-D-Ribose 1-phosphate (R01876, EC 2.4.2.2). Catalysed by pyrimidine-nucleoside phosphorylase: Desdi_2392.
* D-Ribulose 1-phosphate <=> Glycerone phosphate. D-Ribulose 1-phosphate <=> Glycerone phosphate + Glycolaldehyde (R12696, EC 4.1.2.17). Catalysed by L-fuculose-phosphate aldolase: Desdi_2653.
* L-Tyrosine <=> Iminoglycine. L-Tyrosine + S-Adenosyl-L-methionine + Reduced acceptor <=> Iminoglycine + 4-Cresol + 5'-Deoxyadenosine + L-Methionine + Acceptor (R10246, EC 4.1.99.19). Catalysed by 2-iminoacetate synthase: Desdi_0547.
* 1,4-Dihydroxy-2-naphthoate + all-trans-Polyprenyl diphosphate <=> Demethylmenaquinol. all-trans-Polyprenyl diphosphate + 1,4-Dihydroxy-2-naphthoate <=> Demethylmenaquinol + Diphosphate + CO2 (R10757, EC 2.5.1.74). Catalysed by 1,4-dihydroxy-2-naphthoate polyprenyltransferase: Desdi_2776.
* Demethylmenaquinol <=> Menaquinol. Demethylmenaquinol + S-Adenosyl-L-methionine <=> Menaquinol + S-Adenosyl-L-homocysteine (R09736, EC 2.1.1.163). Catalysed by demethylmenaquinone methyltransferase / 2-methoxy-6-polyprenyl-1,4-benzoquinol methylase: Desdi_2141.
* 2-Methoxy-6-all-trans-polyprenyl-1,4-benzoquinol <=> 5-Methoxy-2-methyl-3-(all-trans-polyprenyl)benzene-1,4-diol. S-Adenosyl-L-methionine + 2-Methoxy-6-all-trans-polyprenyl-1,4-benzoquinol <=> S-Adenosyl-L-homocysteine + 5-Methoxy-2-methyl-3-(all-trans-polyprenyl)benzene-1,4-diol (R09737, EC 2.1.1.201). Catalysed by demethylmenaquinone methyltransferase / 2-methoxy-6-polyprenyl-1,4-benzoquinol methylase: Desdi_2141.
* 2-(1,2-Epoxy-1,2-dihydrophenyl)acetyl-CoA <=> 2-Oxepin-2(3H)-ylideneacetyl-CoA (R09837, EC 5.3.3.18). Catalysed by 2-(1,2-epoxy-1,2-dihydrophenyl)acetyl-CoA isomerase: Desdi_0722.
* 3-Oxo-5,6-dehydrosuberyl-CoA <=> 5-Carboxy-2-pentenoyl-CoA. 3-Oxo-5,6-dehydrosuberyl-CoA + CoA <=> 5-Carboxy-2-pentenoyl-CoA + Acetyl-CoA (R09839, EC 2.3.1.223). Catalysed by 2-(1,2-epoxy-1,2-dihydrophenyl)acetyl-CoA isomerase: Desdi_0722.
* (3S)-3-Hydroxyadipyl-CoA <=> 3-Oxoadipyl-CoA. (3S)-3-Hydroxyadipyl-CoA + NAD+ <=> 3-Oxoadipyl-CoA + NADH + H+ (R06941, EC 1.1.1.157). Catalysed by 3-hydroxybutyryl-CoA dehydrogenase: Desdi_0674, Desdi_1984.
* 3-Oxoadipyl-CoA <=> Succinyl-CoA. Succinyl-CoA + Acetyl-CoA <=> CoA + 3-Oxoadipyl-CoA (R00829, EC 2.3.1.16). Catalysed by acetyl-CoA acyltransferase: Desdi_0730, Desdi_3263.
* Oxaloacetate + Propanoyl-CoA <=> 2-Methylcitrate. 2-Methylcitrate + CoA <=> Propanoyl-CoA + Oxaloacetate + H2O (R00931, EC 2.3.3.5). Catalysed by 2-methylcitrate synthase: Desdi_0666.
* L-Leucine <=> 4-Methyl-2-oxopentanoate. L-Leucine + 2-Oxoglutarate <=> 4-Methyl-2-oxopentanoate + L-Glutamate (R01090, EC 2.6.1.42). Catalysed by branched-chain amino acid aminotransferase: Desdi_1612.
* Oxaloacetate <=> L-Aspartate. L-Aspartate + 2-Oxoglutarate <=> Oxaloacetate + L-Glutamate (R00355, EC 2.6.1.1). Catalysed by aspartate aminotransferase: Desdi_1565.
* Anthraniloyl-CoA <=> 2-Methylquinolin-4-ol. Anthraniloyl-CoA + 2 Malonyl-CoA <=> 2-Methylquinolin-4-ol + 3 CO2 + 3 CoA (R12049, EC 2.3.1.-). Catalysed by acyl carrier protein: Desdi_0476, Desdi_2677.
* Indoleglycerol phosphate <=> Indole. Indoleglycerol phosphate <=> Indole + D-Glyceraldehyde 3-phosphate (R02340, EC 4.2.1.20). Catalysed by tryptophan synthase beta chain: Desdi_0300.
* 7-Carboxy-7-carbaguanine <=> 7-Cyano-7-carbaguanine. 2 ATP + Ammonia + 7-Carboxy-7-carbaguanine <=> 2 AMP + 2 Diphosphate + 7-Cyano-7-carbaguanine (R09978, EC 6.3.4.20). Catalysed by 7-cyano-7-deazaguanine synthase: Desdi_2221.
* L-2-Amino-6-oxoheptanedioate <=> meso-2,6-Diaminoheptanedioate. meso-2,6-Diaminoheptanedioate + NADP+ + H2O <=> L-2-Amino-6-oxoheptanedioate + Ammonia + NADPH + H+ (R02755, EC 1.4.1.16). Catalysed by diaminopimelate dehydrogenase: Desdi_0152.
* Acetate <=> Acetyl-CoA. ATP + Acetate + CoA <=> AMP + Diphosphate + Acetyl-CoA (R00235, EC 6.2.1.1). Catalysed by acetyl-CoA synthetase: Desdi_0481.
* Acetyl-CoA <=> 5-Methyl-5,6,7,8-tetrahydromethanopterin. Acetyl-CoA + 5,6,7,8-Tetrahydromethanopterin <=> CoA + 5-Methyl-5,6,7,8-tetrahydromethanopterin + CO (R09096). Catalysed by acetyl-CoA decarbonylase/synthase, CODH/ACS complex subunit delta: Desdi_1917; acetyl-CoA decarbonylase/synthase, CODH/ACS complex subunit gamma: Desdi_1920.
* 2-Oxo-3-hydroxy-4-phosphobutanoate <=> O-Phospho-4-hydroxy-L-threonine. O-Phospho-4-hydroxy-L-threonine + 2-Oxoglutarate <=> 2-Oxo-3-hydroxy-4-phosphobutanoate + L-Glutamate (R05085, EC 2.6.1.52). Catalysed by phosphoserine aminotransferase: Desdi_3317.
* O-Phospho-4-hydroxy-L-threonine <=> 2-Amino-3-oxo-4-phosphonooxybutyrate. O-Phospho-4-hydroxy-L-threonine + NAD+ <=> 2-Amino-3-oxo-4-phosphonooxybutyrate + NADH + H+ (R05681, EC 1.1.1.262). Catalysed by 4-hydroxythreonine-4-phosphate dehydrogenase: Desdi_0790.
* 2-Amino-3-oxo-4-phosphonooxybutyrate <=> 3-Amino-2-oxopropyl phosphate. 2-Amino-3-oxo-4-phosphonooxybutyrate <=> 3-Amino-2-oxopropyl phosphate + CO2 (R07406, EC 1.1.1.262). Catalysed by 4-hydroxythreonine-4-phosphate dehydrogenase: Desdi_0790.
* Thiamin monophosphate <=> Thiamine. Thiamin monophosphate + H2O <=> Thiamine + Orthophosphate (R02135, EC 3.1.3.100). Catalysed by ribosome biogenesis GTPase / thiamine phosphate phosphatase: Desdi_1468, Desdi_1990, Desdi_2729.
* Thiamine <=> Thiamin diphosphate. ATP + Thiamine <=> AMP + Thiamin diphosphate (R00619, EC 2.7.6.2). Catalysed by thiamine pyrophosphokinase: Desdi_2727.
* 2-trans,6-trans-Farnesal <=> Farnesoic acid. 2-trans,6-trans-Farnesal + NAD+ + H2O <=> Farnesoic acid + NADH + H+ (R08146, EC 1.2.1.3). Catalysed by aldehyde dehydrogenase (NAD+): Desdi_0680.
* 3-Ureidopropionate <=> beta-Alanine. 3-Ureidopropionate + H2O <=> beta-Alanine + CO2 + Ammonia (R00905, EC 3.5.1.6). Catalysed by beta-ureidopropionase / N-carbamoyl-L-amino-acid hydrolase: Desdi_0943.
* (R)-3-Ureidoisobutyrate <=> (R)-3-Amino-2-methylpropanoate. (R)-3-Ureidoisobutyrate + H2O <=> (R)-3-Amino-2-methylpropanoate + CO2 + Ammonia (R04666, EC 3.5.1.6). Catalysed by beta-ureidopropionase / N-carbamoyl-L-amino-acid hydrolase: Desdi_0943.
* Dethiobiotin <=> Biotin. Dethiobiotin + Sulfur donor + 2 S-Adenosyl-L-methionine + 2 e- + 2 H+ <=> Biotin + 2 L-Methionine + 2 5'-Deoxyadenosine (R01078, EC 2.8.1.6). Catalysed by biotin synthase: Desdi_0546.
* (S)-Allantoin <=> Allantoate. (S)-Allantoin + H2O <=> Allantoate (R02425, EC 3.5.2.5). Catalysed by allantoinase: Desdi_0941, Desdi_0942.
* L-Threonine <=> 2-Oxobutanoate. L-Threonine <=> 2-Oxobutanoate + Ammonia (R00996, EC 4.3.1.19). Catalysed by threonine dehydratase: Desdi_0822, Desdi_0856.
* Ammonia <=> L-Glutamine. ATP + L-Glutamate + Ammonia <=> ADP + Orthophosphate + L-Glutamine (R00253, EC 6.3.1.2). Catalysed by glutamine synthetase: Desdi_0681, Desdi_0806, Desdi_1048.
* Indoleglycerol phosphate <=> L-Tryptophan. L-Serine + Indoleglycerol phosphate <=> L-Tryptophan + D-Glyceraldehyde 3-phosphate + H2O (R02722, EC 4.2.1.20). Catalysed by tryptophan synthase beta chain: Desdi_0300.
* (2R)-3-Sulfolactate <=> 3-Sulfopyruvate. (2R)-3-Sulfolactate + NAD+ <=> 3-Sulfopyruvate + NADH + H+ (R07136, EC 1.1.1.37). Catalysed by malate dehydrogenase: Desdi_0506.
* Propanoyl-CoA <=> Propenoyl-CoA. Electron-transferring flavoprotein + Propanoyl-CoA <=> Reduced electron-transferring flavoprotein + Propenoyl-CoA (R04432, EC 1.3.8.1). Catalysed by butyryl-CoA dehydrogenase: Desdi_1983.
* Dimethylamine <=> 2-(Methylthio)ethanesulfonate. Dimethylamine + Coenzyme M <=> 2-(Methylthio)ethanesulfonate + Methylamine (R09999, EC 2.1.1.247, 2.1.1.249). Catalysed by dimethylamine corrinoid protein: Desdi_0153.
* D-Altronate <=> 2-Dehydro-3-deoxy-D-gluconate. D-Altronate <=> 2-Dehydro-3-deoxy-D-gluconate + H2O (R01540, EC 4.2.1.7). Catalysed by altronate dehydratase small subunit: Desdi_2274; altronate dehydratase large subunit: Desdi_2275.
* L-Serine <=> Pyruvate. L-Serine <=> Pyruvate + Ammonia (R00220, EC 4.3.1.17, 4.3.1.19). Catalysed by L-serine dehydratase: Desdi_2721, Desdi_2722; threonine dehydratase: Desdi_0822, Desdi_0856.
* 3-Aminopropanal <=> beta-Alanine. 3-Aminopropanal + NAD+ + H2O <=> beta-Alanine + NADH + H+ (R00904, EC 1.2.1.3). Catalysed by aldehyde dehydrogenase (NAD+): Desdi_0680.
* UDP-N-acetyl-alpha-D-glucosamine <=> UDP-N-acetyl-2-amino-2-deoxy-D-glucuronate. UDP-N-acetyl-alpha-D-glucosamine + 2 NAD+ + H2O <=> UDP-N-acetyl-2-amino-2-deoxy-D-glucuronate + 2 NADH + 2 H+ (R00421, EC 1.1.1.136). Catalysed by UDP-N-acetyl-D-glucosamine dehydrogenase: Desdi_3237.
* UDP-N-acetyl-2-amino-2-deoxy-D-glucuronate <=> UDP-2-acetamido-2-deoxy-alpha-D-ribo-hex-3-uluronate. UDP-N-acetyl-2-amino-2-deoxy-D-glucuronate + NAD+ <=> UDP-2-acetamido-2-deoxy-alpha-D-ribo-hex-3-uluronate + NADH + H+ (R10140, EC 1.1.1.335). Catalysed by UDP-N-acetyl-2-amino-2-deoxyglucuronate dehydrogenase: Desdi_3236.
* Decaprenol phosphate + UDP-N-acetyl-D-glucosamine <=> GlcNAc-pyrophosphoryldecaprenol. UDP-N-acetyl-D-glucosamine + Decaprenol phosphate <=> UMP + GlcNAc-pyrophosphoryldecaprenol (R12075, EC 2.7.8.35). Catalysed by UDP-GlcNAc:undecaprenyl-phosphate/decaprenyl-phosphate GlcNAc-1-phosphate transferase: Desdi_0837, Desdi_1588.
* Glycolipid 4 <=> Glycolipid 5. UDP-alpha-D-galactofuranose + Glycolipid 4 <=> UDP + Glycolipid 5 (R12080, EC 2.4.1.288). Catalysed by galactofuranosylgalactofuranosylrhamnosyl-N-acetylglucosaminyl-diphospho-decaprenol beta-1,5/1,6-galactofuranosyltransferase: Desdi_3186.
* GDP-4-dehydro-6-deoxy-D-mannose <=> GDP-4-amino-4,6-dideoxy-alpha-D-mannose. GDP-4-amino-4,6-dideoxy-alpha-D-mannose + 2-Oxoglutarate <=> GDP-4-dehydro-6-deoxy-D-mannose + L-Glutamate (R10460, EC 2.6.1.102). Catalysed by perosamine synthetase: Desdi_3212.
* N4-Acetylaminobutanal <=> 4-Acetamidobutanoate. N4-Acetylaminobutanal + NAD+ + H2O <=> 4-Acetamidobutanoate + NADH + H+ (R05050, EC 1.2.1.3). Catalysed by aldehyde dehydrogenase (NAD+): Desdi_0680.
* 3'-Phosphoadenylyl sulfate <=> Sulfite. Thioredoxin + 3'-Phosphoadenylyl sulfate <=> Thioredoxin disulfide + Sulfite + Adenosine 3',5'-bisphosphate (R02021, EC 1.8.4.8). Catalysed by phosphoadenosine phosphosulfate reductase: Desdi_0764.
* Benzoyl-CoA <=> Cyclohexa-1,5-diene-1-carbonyl-CoA. Benzoyl-CoA + Reduced ferredoxin + 2 ATP + 2 H2O <=> Cyclohexa-1,5-diene-1-carbonyl-CoA + Oxidized ferredoxin + 2 Orthophosphate + 2 ADP (R02451, EC 1.3.7.8). Catalysed by benzoyl-CoA reductase subunit A: Desdi_0720; benzoyl-CoA reductase subunit D: Desdi_0719.
* 1-Acyl-sn-glycerol 3-phosphate <=> Phosphatidate. Phosphatidate + CoA <=> 1-Acyl-sn-glycerol 3-phosphate + Acyl-CoA (R02241, EC 2.3.1.51). Catalysed by 1-acyl-sn-glycerol-3-phosphate acyltransferase: Desdi_2341.
* 2,5-Dioxopentanoate <=> 2-Oxoglutarate. 2,5-Dioxopentanoate + NADP+ + H2O <=> 2-Oxoglutarate + NADPH + H+ (R00264, EC 1.2.1.3). Catalysed by aldehyde dehydrogenase (NAD+): Desdi_0680.
* (S)-1-Pyrroline-5-carboxylate <=> L-Proline. L-Proline + NAD+ <=> (S)-1-Pyrroline-5-carboxylate + NADH + H+ (R01248, EC 1.5.1.2). Catalysed by pyrroline-5-carboxylate reductase: Desdi_1625.
* dTDP-4-oxo-6-deoxy-D-glucose <=> dTDP-4-amino-4,6-dideoxy-D-galactose. dTDP-4-amino-4,6-dideoxy-D-galactose + 2-Oxoglutarate <=> dTDP-4-oxo-6-deoxy-D-glucose + L-Glutamate (R04438, EC 2.6.1.59). Catalysed by dTDP-4-amino-4,6-dideoxygalactose transaminase: Desdi_2976.
* alpha-D-Glucose 6-phosphate <=> D-Glucose 1-phosphate. D-Glucose 1-phosphate <=> alpha-D-Glucose 6-phosphate (R00959, EC 5.4.2.2). Catalysed by phosphoglucomutase: Desdi_1936.
* L-Ornithine <=> D-Ornithine (R00672, EC 5.1.1.10). Catalysed by amino-acid racemase: Desdi_0820.
* L-Arogenate <=> L-Phenylalanine. L-Arogenate <=> L-Phenylalanine + H2O + CO2 (R00691, EC 4.2.1.51). Catalysed by prephenate dehydratase: Desdi_2127.
* 2-Amino-4,5-dihydroxy-6-oxo-7-(phosphooxy)heptanoate <=> 3-Amino-4-hydroxybenzoate. 2-Amino-4,5-dihydroxy-6-oxo-7-(phosphooxy)heptanoate <=> 3-Amino-4-hydroxybenzoate + Orthophosphate + 2 H2O (R10469, EC 4.1.99.20). Catalysed by 3-amino-4-hydroxybenzoic acid synthase: Desdi_3050.
* 2,4-Diacetamido-2,4,6-trideoxy-D-mannopyranose <=> N,N'-Diacetyllegionaminate. 2,4-Diacetamido-2,4,6-trideoxy-D-mannopyranose + Phosphoenolpyruvate + H2O <=> N,N'-Diacetyllegionaminate + Orthophosphate (R10304, EC 2.5.1.101). Catalysed by N,N'-diacetyllegionaminate synthase: Desdi_3209.
* CO <=> Acetyl-CoA. Acetyl-CoA + Tetrahydrosarcinapterin <=> CoA + 5-Methyl-H4SPT + CO (R10219). Catalysed by acetyl-CoA decarbonylase/synthase, CODH/ACS complex subunit delta: Desdi_1917; acetyl-CoA decarbonylase/synthase, CODH/ACS complex subunit gamma: Desdi_1920.
* Nitrite <=> Ammonia. Ammonia + 2 H2O + 6 Ferricytochrome c <=> Nitrite + 6 Ferrocytochrome c + 6 H+ (R05712, EC 1.7.2.2). Catalysed by nitrite reductase (cytochrome c-552): Desdi_1519, Desdi_2944; cytochrome c nitrite reductase small subunit: Desdi_1518, Desdi_2945.
* UDP-N-acetyl-alpha-D-glucosamine <=> UDP-N-acetyl-D-mannosamine (R00420, EC 5.1.3.14). Catalysed by UDP-N-acetylglucosamine 2-epimerase (non-hydrolysing): Desdi_3447.
* Hexadecanoic acid <=> Palmitoyl-CoA. ATP + Hexadecanoic acid + CoA <=> AMP + Palmitoyl-CoA + Diphosphate (R01280, EC 6.2.1.3). Catalysed by long-chain-fatty-acid---CoA ligase: Desdi_3197.
* Ubiquinone + NADH + H+ => Ubiquinol + NAD+. Ubiquinone + NADH + H+ + 4 H+ <=> Ubiquinol + NAD+ + 4 H+ (R11945, EC 7.1.1.2). Catalysed by NADH-quinone oxidoreductase subunit B: Desdi_2639; NADH-quinone oxidoreductase subunit C: Desdi_2638; NADH-quinone oxidoreductase subunit D: Desdi_2637; NADH-quinone oxidoreductase subunit E: Desdi_1182; NADH-quinone oxidoreductase subunit F: Desdi_1183; NADH-quinone oxidoreductase subunit H: Desdi_2636; NADH-quinone oxidoreductase subunit I: Desdi_2635; NADH-quinone oxidoreductase subunit K: Desdi_2633; NADH-quinone oxidoreductase subunit L: Desdi_2632; NADH-quinone oxidoreductase subunit M: Desdi_2631; NADH-quinone oxidoreductase subunit N: Desdi_2630; NAD(P)H-quinone oxidoreductase subunit 3: Desdi_2640; NAD(P)H-quinone oxidoreductase subunit 6: Desdi_2634.
* D-Ribose 5-phosphate <=> 5-Phospho-alpha-D-ribose 1-diphosphate. ATP + D-Ribose 5-phosphate <=> AMP + 5-Phospho-alpha-D-ribose 1-diphosphate (R01049, EC 2.7.6.1). Catalysed by ribose-phosphate pyrophosphokinase: Desdi_0056.
* Plastoquinol + Oxidized plastocyanin => Plastoquinone + Reduced plastocyanin. Plastoquinol + 2 Oxidized plastocyanin + 2 H+ <=> Plastoquinone + 2 Reduced plastocyanin + 4 H+ (R03817, EC 7.1.1.6). Catalysed by cytochrome b6-f complex iron-sulfur subunit: Desdi_0163.
* D-Ribose 5-phosphate + D-Glyceraldehyde 3-phosphate + L-Glutamine <=> Pyridoxal phosphate. D-Ribose 5-phosphate + D-Glyceraldehyde 3-phosphate + L-Glutamine <=> Pyridoxal phosphate + L-Glutamate + 3 H2O + Orthophosphate (R10089, EC 4.3.3.6). Catalysed by pyridoxal 5'-phosphate synthase pdxS subunit: Desdi_0854; pyridoxal 5'-phosphate synthase pdxT subunit: Desdi_0008, Desdi_0855.
* 2-Oxoadipate <=> Glutaryl-CoA. 2-Oxoadipate + CoA + NAD+ <=> Glutaryl-CoA + CO2 + NADH + H+ (R01933, EC 1.2.1.-). Catalysed by dihydrolipoyl dehydrogenase: Desdi_2817.
* Malonyl-[acyl-carrier protein] + Hexadecanoyl-[acp] <=> 3-Oxostearoyl-[acp]. Hexadecanoyl-[acp] + Malonyl-[acyl-carrier protein] <=> 3-Oxostearoyl-[acp] + Acyl-carrier protein + CO2 (R07762, EC 2.3.1.179). Catalysed by 3-oxoacyl-[acyl-carrier-protein] synthase II: Desdi_2675.
* 3-Oxostearoyl-[acp] <=> (3R)-3-Hydroxyoctadecanoyl-[acyl-carrier protein]. 3-Oxostearoyl-[acp] + NADPH + H+ <=> (3R)-3-Hydroxyoctadecanoyl-[acyl-carrier protein] + NADP+ (R07763, EC 1.1.1.100). Catalysed by 3-oxoacyl-[acyl-carrier protein] reductase: Desdi_2306, Desdi_2678, Desdi_2707, Desdi_3193, Desdi_3194.
* (3R)-3-Hydroxyoctadecanoyl-[acyl-carrier protein] <=> (2E)-Octadecenoyl-[acp]. (3R)-3-Hydroxyoctadecanoyl-[acyl-carrier protein] <=> (2E)-Octadecenoyl-[acp] + H2O (R07764, EC 2.3.1.-, 4.2.1.-). Catalysed by 3-hydroxyacyl-[acyl-carrier-protein] dehydratase: Desdi_3416.
* (2E)-Octadecenoyl-[acp] <=> Octadecanoyl-[acyl-carrier protein]. (2E)-Octadecenoyl-[acp] + NADH + H+ <=> Octadecanoyl-[acyl-carrier protein] + NAD+ (R07765, EC 1.3.1.9). Catalysed by enoyl-[acyl-carrier protein] reductase II: Desdi_2680.
* Octanoic acid <=> [Lipoyl-carrier protein E2]-N6-octanoyl-L-lysine. ATP + Octanoic acid + Lipoyl-carrier protein E2 <=> [Lipoyl-carrier protein E2]-N6-octanoyl-L-lysine + AMP + Diphosphate (R12429, EC 6.3.1.20). Catalysed by lipoate---protein ligase: Desdi_1987.
* Retinol <=> Retinal. Retinol + NAD+ <=> Retinal + NADH + H+ (R02124, EC 1.1.1.1). Catalysed by S-(hydroxymethyl)glutathione dehydrogenase / alcohol dehydrogenase: Desdi_2924; alcohol dehydrogenase, propanol-preferring: Desdi_1621.
* CoA <=> Acyl-carrier protein. CoA + Apo-[acyl-carrier protein] <=> Adenosine 3',5'-bisphosphate + Acyl-carrier protein (R01625, EC 2.7.8.7). Catalysed by holo-[acyl-carrier protein] synthase: Desdi_1060.
* Acetoacetyl-CoA <=> (S)-3-Hydroxybutanoyl-CoA. (S)-3-Hydroxybutanoyl-CoA + NADP+ <=> Acetoacetyl-CoA + NADPH + H+ (R01976, EC 1.1.1.157). Catalysed by 3-hydroxybutyryl-CoA dehydrogenase: Desdi_0674, Desdi_1984.
* Propanoyl-CoA <=> Propanoyl phosphate. Propanoyl-CoA + Orthophosphate <=> Propanoyl phosphate + CoA (R00921, EC 2.3.1.8). Catalysed by putative phosphotransacetylase: Desdi_2779.
* Propanoyl-CoA <=> 2-Methylacetoacetyl-CoA. Propanoyl-CoA + Acetyl-CoA <=> CoA + 2-Methylacetoacetyl-CoA (R00927, EC 2.3.1.16). Catalysed by acetyl-CoA acyltransferase: Desdi_0730, Desdi_3263.
* Fumarate <=> L-Aspartate. L-Aspartate <=> Fumarate + Ammonia (R00490, EC 4.3.1.1). Catalysed by aspartate ammonia-lyase: Desdi_3068.
* L-Glutamate <=> L-Glutamine. L-Glutamine + H2O <=> L-Glutamate + Ammonia (R00256, EC 6.3.5.5). Catalysed by carbamoyl-phosphate synthase large subunit: Desdi_0885, Desdi_2767; carbamoyl-phosphate synthase small subunit: Desdi_2768.
* L-Glutamate <=> D-Glutamate (R00260, EC 5.1.1.3). Catalysed by glutamate racemase: Desdi_3111.
* 2-Oxoglutarate <=> L-Glutamate. 2 L-Glutamate + NADP+ <=> L-Glutamine + 2-Oxoglutarate + NADPH + H+ (R00114, EC 1.4.1.13). Catalysed by glutamate synthase (NADPH) large chain: Desdi_0684; glutamate synthase (NADPH) small chain: Desdi_0685, Desdi_2425, Desdi_3301.
* Glyoxylate <=> Glycolate. Glycolate + NADP+ <=> Glyoxylate + NADPH + H+ (R00465, EC 1.1.1.79). Catalysed by glyoxylate/hydroxypyruvate/2-ketogluconate reductase: Desdi_0803.
* Glyoxylate <=> (4R)-4-Hydroxy-2-oxoglutarate. (4R)-4-Hydroxy-2-oxoglutarate <=> Pyruvate + Glyoxylate (R00471, EC 4.1.3.16). Catalysed by 4-hydroxy-2-oxoglutarate aldolase: Desdi_0801.
* (4R)-4-Hydroxy-2-oxoglutarate <=> L-erythro-4-Hydroxyglutamate. L-erythro-4-Hydroxyglutamate + 2-Oxoglutarate <=> (4R)-4-Hydroxy-2-oxoglutarate + L-Glutamate (R05052, EC 2.6.1.1). Catalysed by aspartate aminotransferase: Desdi_1565.
* (4R)-4-Hydroxy-2-oxoglutarate <=> L-erythro-4-Hydroxyglutamate. D-Aspartate + (4R)-4-Hydroxy-2-oxoglutarate <=> Oxaloacetate + L-erythro-4-Hydroxyglutamate (R05053, EC 2.6.1.21). Catalysed by D-alanine transaminase: Desdi_3140.
* Glyoxylate <=> Glycolate. Glycolate + Acceptor <=> Glyoxylate + Reduced acceptor (R00476, EC 1.1.99.14). Catalysed by glycolate dehydrogenase FAD-linked subunit: Desdi_1808, Desdi_3089, Desdi_3090, Desdi_3248; glycolate dehydrogenase iron-sulfur subunit: Desdi_1809, Desdi_3091, Desdi_3247.
* L-Serine + Glyoxylate <=> Glycine + Hydroxypyruvate. L-Serine + Pyruvate <=> Hydroxypyruvate + L-Alanine (R00585, EC 2.6.1.51). Catalysed by alanine-glyoxylate transaminase / serine-glyoxylate transaminase / serine-pyruvate transaminase: Desdi_3473.
* Pyridoxine <=> Pyridoxine phosphate. ATP + Pyridoxine <=> ADP + Pyridoxine phosphate (R01909, EC 2.7.1.35). Catalysed by pyridoxine kinase: Desdi_1800.
